Pathway: Metabolic pathways - Desulfolutivibrio sulfoxidireducens (part 5 of 6)
KEGG pathway dsx01100
Organism: Desulfolutivibrio sulfoxidireducens (Prokaryotes > Bacteria > Thermodesulfobacteriota > Desulfolutivibrio)
Projected from a reference pathway through KEGG orthologs, so not all of it need apply to this organism.

[Further reactions]
Methanol <=> 2-(Methylthio)ethanesulfonate. Methanol + Coenzyme M <=> 2-(Methylthio)ethanesulfonate + H2O (R09098, EC 2.1.1.90). Catalysed by methanol---5-hydroxybenzimidazolylcobamide Co-methyltransferase: GD604_09795; methanol corrinoid protein: GD604_09790.
L-Arogenate <=> L-Phenylalanine. L-Arogenate <=> L-Phenylalanine + H2O + CO2 (R00691, EC 4.2.1.51). Catalysed by chorismate mutase / prephenate dehydratase: pheA.
UDP-2-acetamido-4-amino-2,4,6-trideoxy-D-galactose <=> UDP-yelosamine. ATP + UDP-2-acetamido-4-amino-2,4,6-trideoxy-D-galactose + 2-Oxoglutarate <=> ADP + Orthophosphate + UDP-yelosamine (R13401, EC 6.3.2.65). Catalysed by UDP-2-acetamido-4-amino-2,4,6-trideoxy-alpha-D-galactose:2-oxoglutarate ligase: GD604_01465.
UDP-glucuronate <=> UDP-D-galacturonate (R01385, EC 5.1.3.6). Catalysed by UDP-glucuronate 4-epimerase: GD604_00215.
UDP-N-acetyl-alpha-D-glucosamine <=> UDP-N-acetyl-D-mannosamine (R00420, EC 5.1.3.14). Catalysed by UDP-N-acetylglucosamine 2-epimerase (non-hydrolysing): GD604_09845.
Hexadecanoic acid <=> Palmitoyl-CoA. ATP + Hexadecanoic acid + CoA <=> AMP + Palmitoyl-CoA + Diphosphate (R01280, EC 6.2.1.3). Catalysed by long-chain-fatty-acid---CoA ligase: GD604_05105, GD604_06850.
Ubiquinone + NADH + H+ => Ubiquinol + NAD+. Ubiquinone + NADH + H+ + 4 H+ <=> Ubiquinol + NAD+ + 4 H+ (R11945, EC 7.1.1.2). Catalysed by NADH-quinone oxidoreductase subunit A: GD604_01655; NADH-quinone oxidoreductase subunit B: GD604_01650; NADH-quinone oxidoreductase subunit C: GD604_01645; NADH-quinone oxidoreductase subunit D: GD604_01640; NADH-quinone oxidoreductase subunit H: nuoH (GD604_01635); NADH-quinone oxidoreductase subunit I: GD604_01630; NADH-quinone oxidoreductase subunit J: GD604_01785; NADH-quinone oxidoreductase subunit K: nuoK (GD604_01780); NADH-quinone oxidoreductase subunit M: GD604_01760; NADH-quinone oxidoreductase subunit N: nuoN (GD604_01755).
D-Ribose 5-phosphate <=> 5-Phospho-alpha-D-ribose 1-diphosphate. ATP + D-Ribose 5-phosphate <=> AMP + 5-Phospho-alpha-D-ribose 1-diphosphate (R01049, EC 2.7.6.1). Catalysed by ribose-phosphate pyrophosphokinase: prs (GD604_10610).
2-Oxoadipate <=> Glutaryl-CoA. 2-Oxoadipate + CoA + NAD+ <=> Glutaryl-CoA + CO2 + NADH + H+ (R01933, EC 1.2.1.-). Catalysed by dihydrolipoyl dehydrogenase: GD604_11145.
Malonyl-[acyl-carrier protein] + Hexadecanoyl-[acp] <=> 3-Oxostearoyl-[acp]. Hexadecanoyl-[acp] + Malonyl-[acyl-carrier protein] <=> 3-Oxostearoyl-[acp] + Acyl-carrier protein + CO2 (R07762, EC 2.3.1.179). Catalysed by 3-oxoacyl-[acyl-carrier-protein] synthase II: fabF.
3-Oxostearoyl-[acp] <=> (3R)-3-Hydroxyoctadecanoyl-[acyl-carrier protein]. 3-Oxostearoyl-[acp] + NADPH + H+ <=> (3R)-3-Hydroxyoctadecanoyl-[acyl-carrier protein] + NADP+ (R07763, EC 1.1.1.100). Catalysed by 3-oxoacyl-[acyl-carrier protein] reductase: fabG.
(3R)-3-Hydroxyoctadecanoyl-[acyl-carrier protein] <=> (2E)-Octadecenoyl-[acp]. (3R)-3-Hydroxyoctadecanoyl-[acyl-carrier protein] <=> (2E)-Octadecenoyl-[acp] + H2O (R07764, EC 2.3.1.-, 4.2.1.-). Catalysed by 3-hydroxyacyl-[acyl-carrier-protein] dehydratase: fabZ.
(2E)-Octadecenoyl-[acp] <=> Octadecanoyl-[acyl-carrier protein]. (2E)-Octadecenoyl-[acp] + NADH + H+ <=> Octadecanoyl-[acyl-carrier protein] + NAD+ (R07765, EC 1.3.1.9). Catalysed by enoyl-[acyl-carrier protein] reductase I: GD604_05020.
Retinol <=> Retinal. Retinol + NAD+ <=> Retinal + NADH + H+ (R02124, EC 1.1.1.1). Catalysed by alcohol dehydrogenase: GD604_05880.
CoA <=> Acyl-carrier protein. CoA + Apo-[acyl-carrier protein] <=> Adenosine 3',5'-bisphosphate + Acyl-carrier protein (R01625, EC 2.7.8.7). Catalysed by holo-[acyl-carrier protein] synthase: acpS (GD604_04950).
Pantetheine 4'-phosphate <=> Dephospho-CoA. Dephospho-CoA + H2O <=> Pantetheine 4'-phosphate + AMP (R03036, EC 3.6.1.9). Catalysed by nucleoside triphosphate diphosphatase: mazG (GD604_03265).
Propanoyl-CoA <=> Propanoyl phosphate. Propanoyl-CoA + Orthophosphate <=> Propanoyl phosphate + CoA (R00921, EC 2.3.1.8). Catalysed by phosphate acetyltransferase: GD604_07130.
Fumarate <=> L-Aspartate. L-Aspartate <=> Fumarate + Ammonia (R00490, EC 4.3.1.1). Catalysed by aspartate ammonia-lyase: GD604_04700.
L-Glutamate <=> L-Glutamine. L-Glutamine + H2O <=> L-Glutamate + Ammonia (R00256, EC 3.5.1.2, 6.3.5.5). Catalysed by carbamoyl-phosphate synthase large subunit: carB; carbamoyl-phosphate synthase small subunit: carA; phosphoribosylformylglycinamidine synthase subunit PurQ / glutaminase: GD604_09020.
L-Glutamate <=> D-Glutamate (R00260, EC 5.1.1.3). Catalysed by glutamate racemase: GD604_01815.
2-Oxoglutarate <=> L-Glutamate. 2 L-Glutamate + NADP+ <=> L-Glutamine + 2-Oxoglutarate + NADPH + H+ (R00114, EC 1.4.1.13). Catalysed by glutamate synthase (NADPH) large chain: GD604_09925; glutamate synthase (NADPH) small chain: GD604_01445, gltA.
L-Glutamate <=> (S)-1-Pyrroline-5-carboxylate. (S)-1-Pyrroline-5-carboxylate + NAD+ + 2 H2O <=> L-Glutamate + NADH + H+ (R00707, EC 1.2.1.88). Catalysed by RHH-type transcriptional regulator, proline utilization regulon repressor / proline dehydrogenase / delta 1-pyrroline-5-carboxylate dehydrogenase: GD604_14350.
(4R)-4-Hydroxy-2-oxoglutarate <=> L-erythro-4-Hydroxyglutamate. L-erythro-4-Hydroxyglutamate + 2-Oxoglutarate <=> (4R)-4-Hydroxy-2-oxoglutarate + L-Glutamate (R05052, EC 2.6.1.1). Catalysed by aspartate aminotransferase: GD604_00560; aspartate aminotransferase: GD604_13665.
L-erythro-4-Hydroxyglutamate <=> L-1-Pyrroline-3-hydroxy-5-carboxylate. L-1-Pyrroline-3-hydroxy-5-carboxylate + NAD+ + 2 H2O <=> L-erythro-4-Hydroxyglutamate + NADH + H+ (R04444, EC 1.2.1.88). Catalysed by RHH-type transcriptional regulator, proline utilization regulon repressor / proline dehydrogenase / delta 1-pyrroline-5-carboxylate dehydrogenase: GD604_14350.
L-erythro-4-Hydroxyglutamate <=> L-1-Pyrroline-3-hydroxy-5-carboxylate. L-1-Pyrroline-3-hydroxy-5-carboxylate + NADP+ + 2 H2O <=> L-erythro-4-Hydroxyglutamate + NADPH + H+ (R04445, EC 1.2.1.88). Catalysed by RHH-type transcriptional regulator, proline utilization regulon repressor / proline dehydrogenase / delta 1-pyrroline-5-carboxylate dehydrogenase: GD604_14350.
L-erythro-4-Hydroxyglutamate <=> L-4-Hydroxyglutamate semialdehyde. L-erythro-4-Hydroxyglutamate + NADH + H+ <=> L-4-Hydroxyglutamate semialdehyde + NAD+ + H2O (R05051, EC 1.2.1.88). Catalysed by RHH-type transcriptional regulator, proline utilization regulon repressor / proline dehydrogenase / delta 1-pyrroline-5-carboxylate dehydrogenase: GD604_14350.
Glyoxylate <=> Glycolate. Glycolate + Acceptor <=> Glyoxylate + Reduced acceptor (R00476, EC 1.1.99.14). Catalysed by glycolate dehydrogenase FAD-linked subunit: GD604_05675, GD604_14435, GD604_17330; glycolate dehydrogenase iron-sulfur subunit: GD604_14440, GD604_17355.
Ammonia <=> Hydroxylamine. Ammonia + NAD+ + H2O <=> Hydroxylamine + NADH + H+ (R00143, EC 1.7.99.1). Catalysed by hydroxylamine reductase: hcp (GD604_16365).
Acetate <=> Acetyl-CoA. ATP + Acetate + CoA <=> ADP + Acetyl-CoA + Orthophosphate (R00229, EC 6.2.1.13). Catalysed by acetate---CoA ligase (ADP-forming): GD604_14445.
Acetate <=> Acetyl adenylate. ATP + Acetate <=> Diphosphate + Acetyl adenylate (R00316, EC 6.2.1.1). Catalysed by acetyl-CoA synthetase: acs, GD604_08605, GD604_12700.
Acetyl adenylate <=> Acetyl-CoA. Acetyl adenylate + CoA <=> AMP + Acetyl-CoA (R00236, EC 6.2.1.1). Catalysed by acetyl-CoA synthetase: acs, GD604_08605, GD604_12700.
Acetaldehyde <=> Acetate. Acetaldehyde + NAD+ + H2O <=> Acetate + NADH + H+ (R00710, EC 1.2.1.3). Catalysed by aldehyde dehydrogenase (NAD+): GD604_00825.
Acetaldehyde <=> Phosphonoacetaldehyde. Phosphonoacetaldehyde + H2O <=> Acetaldehyde + Orthophosphate (R00747, EC 3.11.1.1). Catalysed by phosphonoacetaldehyde hydrolase: GD604_09215.
Acetyl phosphate <=> Acetate. Acetyl phosphate + H2O <=> Acetate + Orthophosphate (R00317, EC 3.6.1.7). Catalysed by acylphosphatase: GD604_15260.
Pyruvate <=> L-Cysteine. L-Cysteine + H2O <=> Hydrogen sulfide + Pyruvate + Ammonia (R00782, EC 4.4.1.13). Catalysed by cysteine-S-conjugate beta-lyase: GD604_01685.
L-Cystine <=> Thiocysteine. L-Cystine + H2O <=> Pyruvate + Ammonia + Thiocysteine (R02408, EC 4.4.1.13). Catalysed by cysteine-S-conjugate beta-lyase: GD604_01685.
L-Cysteate <=> 3-Sulfopyruvate. L-Cysteate + 2-Oxoglutarate <=> 3-Sulfopyruvate + L-Glutamate (R02433, EC 2.6.1.1). Catalysed by aspartate aminotransferase: GD604_00560; aspartate aminotransferase: GD604_13665.
D-Alanine <=> D-Alanyl-D-alanine. ATP + 2 D-Alanine <=> ADP + Orthophosphate + D-Alanyl-D-alanine (R01150, EC 6.3.2.4). Catalysed by D-alanine-D-alanine ligase: GD604_12145.
3-Sulfinylpyruvate <=> 3-Sulfino-L-alanine. 3-Sulfino-L-alanine + 2-Oxoglutarate <=> 3-Sulfinylpyruvate + L-Glutamate (R02619, EC 2.6.1.1). Catalysed by aspartate aminotransferase: GD604_00560; aspartate aminotransferase: GD604_13665.
L-Cysteine + [Enzyme]-cysteine <=> [Enzyme]-S-sulfanylcysteine. [Enzyme]-cysteine + L-Cysteine <=> [Enzyme]-S-sulfanylcysteine + L-Alanine (R07460, EC 2.8.1.7). Catalysed by cysteine desulfurase: GD604_05245, nifS (GD604_06560).
3-Sulfino-L-alanine <=> Hypotaurine. 3-Sulfino-L-alanine <=> Hypotaurine + CO2 (R02466, EC 4.1.1.15). Catalysed by glutamate decarboxylase: GD604_02465.
Taurine <=> L-Cysteate. L-Cysteate <=> Taurine + CO2 (R01682, EC 4.1.1.15). Catalysed by glutamate decarboxylase: GD604_02465.
Mercaptopyruvate <=> L-Cysteine. L-Cysteine + 2-Oxoglutarate <=> Mercaptopyruvate + Glutamate (R00896, EC 2.6.1.1). Catalysed by aspartate aminotransferase: GD604_00560; aspartate aminotransferase: GD604_13665.
Phosphoenolpyruvate <=> Pyruvate. Nucleoside triphosphate + Pyruvate <=> NDP + Phosphoenolpyruvate (R02320, EC 2.7.1.40). Catalysed by pyruvate kinase: pyk.
Oxaloacetate <=> L-Aspartate. L-Aspartate + H2O + Oxygen <=> Oxaloacetate + Ammonia + Hydrogen peroxide (R00357, EC 1.4.3.16). Catalysed by L-aspartate oxidase: nadB.
2-Oxoglutarate <=> Succinyl-CoA. 2-Oxoglutarate + CoA + NAD+ <=> Succinyl-CoA + CO2 + NADH + H+ (R08549, EC 1.2.1.105). Catalysed by dihydrolipoyl dehydrogenase: GD604_11145.
D-Glutamate <=> D-Glutamine. D-Glutamine + H2O <=> D-Glutamate + Ammonia (R01579, EC 3.5.1.2). Catalysed by phosphoribosylformylglycinamidine synthase subunit PurQ / glutaminase: GD604_09020.
5'-Methylthioadenosine <=> 5'-S-Methyl-5'-thioinosine. 5'-Methylthioadenosine + H2O <=> 5'-S-Methyl-5'-thioinosine + Ammonia (R09660, EC 3.5.4.31). Catalysed by 5-methylthioadenosine/S-adenosylhomocysteine deaminase: GD604_04895.
(S)-Methylmalonate semialdehyde <=> Methylmalonate. (S)-Methylmalonate semialdehyde + NAD+ + H2O <=> Methylmalonate + NADH + H+ (R03869, EC 1.2.1.3). Catalysed by aldehyde dehydrogenase (NAD+): GD604_00825.
L-Phenylalanine <=> Phenethylamine. L-Phenylalanine <=> Phenethylamine + CO2 (R00699, EC 4.1.1.28). Catalysed by aromatic-L-amino-acid/L-tryptophan decarboxylase: GD604_13015.
(S)-4-Hydroxymandelate <=> 4-Hydroxyphenylglyoxylate. (S)-4-Hydroxymandelate + Oxygen <=> 4-Hydroxyphenylglyoxylate + Hydrogen peroxide (R06633, EC 1.1.3.46). Catalysed by 4-hydroxymandelate oxidase: GD604_14390.
Itaconate <=> Itaconyl-CoA. ATP + Itaconate + CoA <=> ADP + Orthophosphate + Itaconyl-CoA (R02404, EC 6.2.1.5). Catalysed by succinyl-CoA synthetase alpha subunit: GD604_10795.
Itaconate <=> Itaconyl-CoA. Succinyl-CoA + Itaconate <=> Succinate + Itaconyl-CoA (R02407, EC 2.8.3.-). Catalysed by itaconate CoA-transferase: GD604_02640.
6-Deoxy-5-ketofructose 1-phosphate <=> 2-Amino-3,7-dideoxy-D-threo-hept-6-ulosonic acid. L-Aspartate 4-semialdehyde + 6-Deoxy-5-ketofructose 1-phosphate <=> 2-Amino-3,7-dideoxy-D-threo-hept-6-ulosonic acid + Hydroxypyruvaldehyde phosphate (R08568, EC 2.2.1.10). Catalysed by fructose-bisphosphate aldolase / 2-amino-3,7-dideoxy-D-threo-hept-6-ulosonate synthase: GD604_03180, GD604_07375.
2-Amino-3,7-dideoxy-D-threo-hept-6-ulosonic acid <=> 3-Dehydroquinate. 2-Amino-3,7-dideoxy-D-threo-hept-6-ulosonic acid + H2O + NAD+ <=> 3-Dehydroquinate + Ammonia + NADH + H+ (R08569, EC 1.4.1.24). Catalysed by 3-dehydroquinate synthase II: GD604_03175.
GTP <=> GMP. GTP + H2O <=> GMP + Diphosphate (R00426, EC 3.6.1.9). Catalysed by nucleoside triphosphate diphosphatase: mazG.
GTP <=> Guanosine 3'-diphosphate 5'-triphosphate. ATP + GTP <=> AMP + Guanosine 3'-diphosphate 5'-triphosphate (R00429, EC 2.7.6.5). Catalysed by GTP diphosphokinase / guanosine-3',5'-bis(diphosphate) 3'-diphosphatase: GD604_03590.
Guanosine 3',5'-bis(diphosphate) <=> GDP. Guanosine 3',5'-bis(diphosphate) + H2O <=> GDP + Diphosphate (R00336, EC 3.1.7.2). Catalysed by GTP diphosphokinase / guanosine-3',5'-bis(diphosphate) 3'-diphosphatase: GD604_03590.
GDP <=> GTP. GTP + Pyruvate <=> GDP + Phosphoenolpyruvate (R00430, EC 2.7.1.40). Catalysed by pyruvate kinase: pyk.
GTP <=> 3',5'-Cyclic GMP. GTP <=> 3',5'-Cyclic GMP + Diphosphate (R00434, EC 4.6.1.1). Catalysed by adenylate cyclase: GD604_00745, GD604_14215; adenylate cyclase, class 1: GD604_08495; adenylate cyclase, class 2: GD604_08220.
Guanine <=> GMP. GMP + Diphosphate <=> Guanine + 5-Phospho-alpha-D-ribose 1-diphosphate (R01229, EC 2.4.2.8). Catalysed by hypoxanthine phosphoribosyltransferase: hpt (GD604_12745).
Xanthine <=> Xanthosine 5'-phosphate. Xanthosine 5'-phosphate + Diphosphate <=> Xanthine + 5-Phospho-alpha-D-ribose 1-diphosphate (R02142, EC 2.4.2.8). Catalysed by hypoxanthine phosphoribosyltransferase: hpt.
Xanthosine 5'-phosphate <=> Xanthosine. Xanthosine 5'-phosphate + H2O <=> Xanthosine + Orthophosphate (R02719, EC 3.1.3.5). Catalysed by 5'/3'-nucleotidase: surE; 5'-nucleotidase / UDP-sugar diphosphatase: GD604_01800.
Xanthosine <=> Xanthine. Xanthosine + Orthophosphate <=> Xanthine + alpha-D-Ribose 1-phosphate (R02297, EC 2.4.2.1). Catalysed by purine-nucleoside phosphorylase: GD604_05575; purine/pyrimidine-nucleoside phosphorylase: GD604_01830.
dGTP <=> dGMP. dGTP + H2O <=> dGMP + Diphosphate (R01855, EC 3.6.1.-). Catalysed by XTP/dITP diphosphohydrolase: GD604_02330.
Deoxyguanosine <=> dGMP. dGMP + H2O <=> Deoxyguanosine + Orthophosphate (R01968, EC 3.1.3.5). Catalysed by 5'/3'-nucleotidase: surE; 5'-nucleotidase / UDP-sugar diphosphatase: GD604_01800.
Deoxyguanosine <=> Guanine. Deoxyguanosine + Orthophosphate <=> Guanine + 2-Deoxy-D-ribose 1-phosphate (R01969, EC 2.4.2.1). Catalysed by purine-nucleoside phosphorylase: GD604_05575.
GTP <=> dGTP. GTP + Formate <=> dGTP + CO2 + H2O (R11633, EC 1.1.98.6). Catalysed by ribonucleoside-triphosphate reductase (formate): GD604_15165.
Tetrahydrofolate <=> 10-Formyltetrahydrofolate. 10-Formyltetrahydrofolate + H2O <=> Formate + Tetrahydrofolate (R00944, EC 3.5.1.10). Catalysed by formyltetrahydrofolate deformylase: purU (GD604_04570).
Folinic acid <=> 5,10-Methenyltetrahydrofolate. ATP + Folinic acid + H+ <=> ADP + Orthophosphate + 5,10-Methenyltetrahydrofolate (R02301, EC 6.3.3.2). Catalysed by 5-formyltetrahydrofolate cyclo-ligase: GD604_12665.
Tetrahydrofolate <=> 10-Formyltetrahydrofolate. L-Methionyl-tRNA + 10-Formyltetrahydrofolate <=> Tetrahydrofolate + N-Formylmethionyl-tRNA (R03940, EC 2.1.2.9). Catalysed by methionyl-tRNA formyltransferase: GD604_00405.
Tetrahydrofolate <=> 5,10-Methenyltetrahydrofolate. 5'-Phosphoribosylglycinamide + 5,10-Methenyltetrahydrofolate + H2O <=> 5'-Phosphoribosyl-N-formylglycinamide + Tetrahydrofolate (R04326, EC 2.1.2.2). Catalysed by phosphoribosylglycinamide formyltransferase 1: GD604_18030.
L-Methionine <=> Methanethiol. O-Acetyl-L-homoserine + Methanethiol <=> L-Methionine + Acetate (R00651, EC 2.5.1.49). Catalysed by O-acetylhomoserine (thiol)-lyase: GD604_17300.
Hydrogen sulfide <=> Thiosulfate. Thiosulfate + Menaquinol <=> Sulfite + Hydrogen sulfide + Menaquinone (R10149, EC 1.8.5.5). Catalysed by thiosulfate reductase / polysulfide reductase chain A: GD604_01660.
Adenylyl sulfate <=> P1,P4-Bis(5'-adenosyl)tetraphosphate. Adenylyl sulfate + ATP <=> Sulfate + P1,P4-Bis(5'-adenosyl)tetraphosphate (R01618, EC 2.7.7.53). Catalysed by ATP adenylyltransferase: GD604_07885.
AMP <=> Adenosine. ATP + Adenosine <=> ADP + AMP (R00185, EC 2.7.1.20). Catalysed by adenosine kinase: GD604_11320.
Adenosine <=> Adenine. Adenosine + Orthophosphate <=> Adenine + alpha-D-Ribose 1-phosphate (R01561, EC 2.4.2.1). Catalysed by purine-nucleoside phosphorylase: GD604_05575; purine-nucleoside/S-methyl-5'-thioadenosine phosphorylase / adenosine deaminase: GD604_12670; purine/pyrimidine-nucleoside phosphorylase: GD604_01830.
AMP <=> Adenine. AMP + Diphosphate <=> Adenine + 5-Phospho-alpha-D-ribose 1-diphosphate (R00190, EC 2.4.2.7). Catalysed by adenine phosphoribosyltransferase: GD604_04900.
P1,P4-Bis(5'-adenosyl)tetraphosphate <=> ADP. ADP + ATP <=> Orthophosphate + P1,P4-Bis(5'-adenosyl)tetraphosphate (R00126, EC 2.7.7.53). Catalysed by ATP adenylyltransferase: GD604_07885.
ATP <=> AMP. ATP + H2O <=> AMP + Diphosphate (R00087, EC 3.6.1.9). Catalysed by nucleoside triphosphate diphosphatase: mazG.
ATP <=> 3',5'-Cyclic AMP. ATP <=> 3',5'-Cyclic AMP + Diphosphate (R00089, EC 4.6.1.1). Catalysed by adenylate cyclase: GD604_00745, GD604_14215; adenylate cyclase, class 1: GD604_08495; adenylate cyclase, class 2: GD604_08220.
dATP <=> dADP. dATP + Pyruvate <=> dADP + Phosphoenolpyruvate (R01138, EC 2.7.1.40). Catalysed by pyruvate kinase: pyk.
dAMP <=> Deoxyadenosine. dAMP + H2O <=> Deoxyadenosine + Orthophosphate (R02088, EC 3.1.3.5). Catalysed by 5'/3'-nucleotidase: surE; 5'-nucleotidase / UDP-sugar diphosphatase: GD604_01800.
Deoxyadenosine <=> Adenine. Deoxyadenosine + Orthophosphate <=> Adenine + 2-Deoxy-D-ribose 1-phosphate (R02557, EC 2.4.2.1). Catalysed by purine-nucleoside phosphorylase: GD604_05575.
ATP <=> dATP. ATP + Formate <=> dATP + CO2 + H2O (R11634, EC 1.1.98.6). Catalysed by ribonucleoside-triphosphate reductase (formate): GD604_15165.
Dimethyl sulfide <=> Dimethyl sulfoxide. Dimethyl sulfide + Menaquinone + H2O <=> Dimethyl sulfoxide + Menaquinol (R09501, EC 1.8.5.3). Catalysed by anaerobic dimethyl sulfoxide reductase subunit A: GD604_00785; anaerobic dimethyl sulfoxide reductase subunit B: dmsB (GD604_00780).
1-(5'-Phosphoribosyl)-5-amino-4-imidazolecarboxamide <=> 5-Amino-4-imidazolecarboxyamide. 1-(5'-Phosphoribosyl)-5-amino-4-imidazolecarboxamide + Diphosphate <=> 5-Amino-4-imidazolecarboxyamide + 5-Phospho-alpha-D-ribose 1-diphosphate (R04378, EC 2.4.2.7). Catalysed by adenine phosphoribosyltransferase: GD604_04900.
Hypoxanthine <=> Adenine. Adenine + H2O <=> Hypoxanthine + Ammonia (R01244, EC 3.5.4.2). Catalysed by adenine deaminase: ade (GD604_09130).
Hypoxanthine <=> Deoxyinosine. Deoxyinosine + Orthophosphate <=> Hypoxanthine + 2-Deoxy-D-ribose 1-phosphate (R02748, EC 2.4.2.1). Catalysed by purine-nucleoside phosphorylase: GD604_05575.
IMP <=> Hypoxanthine. IMP + Diphosphate <=> Hypoxanthine + 5-Phospho-alpha-D-ribose 1-diphosphate (R01132, EC 2.4.2.8). Catalysed by hypoxanthine phosphoribosyltransferase: hpt.
Dimethylallyl diphosphate <=> tRNA containing 6-isopentenyladenosine. Dimethylallyl diphosphate + tRNA adenine <=> Diphosphate + tRNA containing 6-isopentenyladenosine (R01122, EC 2.5.1.75). Catalysed by tRNA dimethylallyltransferase: miaA (GD604_09330).
2-Oxobutanoate <=> Propanoyl-CoA. 2 Oxidized ferredoxin + 2-Oxobutanoate + CoA <=> 2 Reduced ferredoxin + Propanoyl-CoA + CO2 + 2 H+ (R01199, EC 1.2.7.1). Catalysed by pyruvate ferredoxin oxidoreductase alpha subunit: porA; pyruvate ferredoxin oxidoreductase beta subunit: GD604_12020; pyruvate ferredoxin oxidoreductase delta subunit: porD; pyruvate ferredoxin oxidoreductase gamma subunit: GD604_11675.
D-Fructose 1-phosphate <=> Glycerone phosphate. D-Fructose 1-phosphate <=> Glycerone phosphate + D-Glyceraldehyde (R02568, EC 4.1.2.13). Catalysed by fructose-bisphosphate aldolase, class II: GD604_16140; fructose-bisphosphate aldolase, class I: GD604_07020, GD604_18090; fructose-bisphosphate aldolase / 2-amino-3,7-dideoxy-D-threo-hept-6-ulosonate synthase: GD604_03180, GD604_07375.
D-Mannose <=> D-Mannose 6-phosphate. Protein N(pi)-phospho-L-histidine + D-Mannose <=> Protein histidine + D-Mannose 6-phosphate (R02630, EC 2.7.1.191). Catalysed by mannose PTS system EIIA component: GD604_09055; mannose PTS system EIID component: GD604_17310.
beta-D-Glucose <=> beta-D-Glucose 6-phosphate. ATP + beta-D-Glucose <=> ADP + beta-D-Glucose 6-phosphate (R01600, EC 2.7.1.2). Catalysed by glucokinase: GD604_16055.
CTP <=> CMP. CTP + H2O <=> CMP + Diphosphate (R00515, EC 3.6.1.9, 3.6.1.-). Catalysed by nucleoside triphosphate diphosphatase: mazG; nucleoside triphosphate pyrophosphatase: maf (GD604_11150).
CMP <=> Cytidine. CMP + H2O <=> Cytidine + Orthophosphate (R00511, EC 3.1.3.5). Catalysed by 5'/3'-nucleotidase: surE; 5'-nucleotidase / UDP-sugar diphosphatase: GD604_01800.
Cytidine <=> Cytosine. Cytidine + Orthophosphate <=> Cytosine + alpha-D-Ribose 1-phosphate (R02296, EC 2.4.2.2). Catalysed by purine/pyrimidine-nucleoside phosphorylase: GD604_01830.
CDP <=> CMP. ATP + CMP <=> ADP + CDP (R00512, EC 2.7.4.25). Catalysed by CMP/dCMP kinase: cmk (GD604_02130).
dUDP <=> dUMP. ATP + dUMP <=> ADP + dUDP (R02098, EC 2.7.4.9). Catalysed by dTMP kinase: GD604_03455.
dUMP <=> dCMP. dCMP + H2O <=> dUMP + Ammonia (R01663, EC 3.5.4.12). Catalysed by dCMP deaminase: GD604_03430.
dUTP <=> UTP. UTP + Formate <=> dUTP + CO2 + H2O (R11635, EC 1.1.98.6). Catalysed by ribonucleoside-triphosphate reductase (formate): GD604_15165.
CTP <=> dCTP. CTP + Formate <=> dCTP + CO2 + H2O (R11636, EC 1.1.98.6). Catalysed by ribonucleoside-triphosphate reductase (formate): GD604_15165.
L-Pipecolate <=> Delta1-Piperideine-2-carboxylate. L-Pipecolate + NAD+ <=> Delta1-Piperideine-2-carboxylate + NADH + H+ (R02201, EC 1.5.1.1). Catalysed by 1-piperideine-2-carboxylate/1-pyrroline-2-carboxylate reductase [NAD(P)H]: GD604_10005.
D-Serine <=> Pyruvate. D-Serine <=> Pyruvate + Ammonia (R00221, EC 4.3.1.18). Catalysed by D-serine dehydratase: GD604_11380.
L-Serine <=> 5,10-Methylenetetrahydromethanopterin. L-Serine + 5,6,7,8-Tetrahydromethanopterin <=> 5,10-Methylenetetrahydromethanopterin + Glycine + H2O (R09099, EC 2.1.2.1). Catalysed by glycine hydroxymethyltransferase: GD604_03405.
Chitobiose <=> N-Acetyl-D-glucosamine. Chitobiose + H2O <=> 2 N-Acetyl-D-glucosamine (R00022, EC 3.2.1.52). Catalysed by beta-N-acetylhexosaminidase: GD604_12880.
L-Proline <=> 1-Pyrroline-2-carboxylate. L-Proline + NAD+ <=> 1-Pyrroline-2-carboxylate + NADH + H+ (R01246, EC 1.5.1.1). Catalysed by 1-piperideine-2-carboxylate/1-pyrroline-2-carboxylate reductase [NAD(P)H]: GD604_10005.
L-Proline <=> 1-Pyrroline-2-carboxylate. L-Proline + NADP+ <=> 1-Pyrroline-2-carboxylate + NADPH + H+ (R01249, EC 1.5.1.1). Catalysed by 1-piperideine-2-carboxylate/1-pyrroline-2-carboxylate reductase [NAD(P)H]: GD604_10005.
Hydroxyproline <=> L-1-Pyrroline-3-hydroxy-5-carboxylate. Hydroxyproline + NAD+ <=> L-1-Pyrroline-3-hydroxy-5-carboxylate + NADH + H+ (R03291, EC 1.5.1.2). Catalysed by pyrroline-5-carboxylate reductase: proC.
Hydroxyproline <=> L-1-Pyrroline-3-hydroxy-5-carboxylate. Hydroxyproline + NADP+ <=> L-1-Pyrroline-3-hydroxy-5-carboxylate + NADPH + H+ (R03293, EC 1.5.1.2). Catalysed by pyrroline-5-carboxylate reductase: proC.
alpha-D-Ribose 1-phosphate <=> D-Ribose 5-phosphate (R01057, EC 5.4.2.2). Catalysed by phosphoglucomutase: GD604_07640; phosphomannomutase / phosphoglucomutase: GD604_17260.
UMP <=> UTP. UTP + H2O <=> UMP + Diphosphate (R00662, EC 3.6.1.9, 3.6.1.-). Catalysed by nucleoside triphosphate diphosphatase: mazG; nucleoside triphosphate pyrophosphatase: maf.
UMP <=> Uridine. UMP + H2O <=> Uridine + Orthophosphate (R00963, EC 3.1.3.5). Catalysed by 5'/3'-nucleotidase: surE; 5'-nucleotidase / UDP-sugar diphosphatase: GD604_01800.
UMP <=> Uracil. UMP + Diphosphate <=> Uracil + 5-Phospho-alpha-D-ribose 1-diphosphate (R00966, EC 2.4.2.9). Catalysed by uracil phosphoribosyltransferase: GD604_01935; pyrimidine operon attenuation protein / uracil phosphoribosyltransferase: pyrR (GD604_15120).
Inositol 1-phosphate <=> myo-Inositol. Inositol 1-phosphate + H2O <=> myo-Inositol + Orthophosphate (R01185, EC 3.1.3.25). Catalysed by myo-inositol-1(or 4)-monophosphatase: GD604_09940.
Menaquinone <=> Menaquinol. Menaquinone + H+ + NADH <=> Menaquinol + NAD+ (R02964, EC 1.6.5.2). Catalysed by NAD(P)H dehydrogenase (quinone): wrbA (GD604_16530).
2-Polyprenyl-6-methoxy-1,4-benzoquinone <=> 2-Polyprenyl-3-methyl-6-methoxy-1,4-benzoquinone. 2-Polyprenyl-6-methoxy-1,4-benzoquinone + S-Adenosyl-L-methionine <=> 2-Polyprenyl-3-methyl-6-methoxy-1,4-benzoquinone + S-Adenosyl-L-homocysteine (R08774). Catalysed by demethylmenaquinone methyltransferase / 2-methoxy-6-polyprenyl-1,4-benzoquinol methylase: GD604_14710.
Links Ubiquinol and Ubiquinone. 2 Ubiquinol + Oxygen + 4 H+ <=> 2 Ubiquinone + 2 H2O + 4 H+ (R11325, EC 7.1.1.7). Catalysed by cytochrome bd ubiquinol oxidase subunit I: GD604_01435; cytochrome bd ubiquinol oxidase subunit II: cydB (GD604_01430).
L-Aspartate 4-semialdehyde <=> L-Homocysteine. Hydrogen sulfide + L-Aspartate 4-semialdehyde + 2 Reduced ferredoxin + 2 H+ <=> L-Homocysteine + H2O + 2 Oxidized ferredoxin (R12505, EC 2.8.1.16). Catalysed by L-aspartate semialdehyde sulfurtransferase: GD604_18225; L-aspartate semialdehyde sulfurtransferase ferredoxin: GD604_10330.
meso-2,6-Diaminoheptanedioate <=> UDP-N-acetylmuramoyl-L-alanyl-gamma-D-glutamyl-meso-2,6-diaminopimelate. ATP + UDP-N-acetylmuramoyl-L-alanyl-D-glutamate + meso-2,6-Diaminoheptanedioate <=> ADP + Orthophosphate + UDP-N-acetylmuramoyl-L-alanyl-gamma-D-glutamyl-meso-2,6-diaminopimelate (R02788, EC 6.3.2.13). Catalysed by UDP-N-acetylmuramoyl-L-alanyl-D-glutamate--2,6-diaminopimelate ligase: GD604_14140.
UDP-N-acetylmuramoyl-L-alanyl-gamma-D-glutamyl-meso-2,6-diaminopimelate <=> UDP-N-acetylmuramoyl-L-alanyl-D-glutamyl-6-carboxy-L-lysyl-D-alanyl-D-alanine. ATP + UDP-N-acetylmuramoyl-L-alanyl-gamma-D-glutamyl-meso-2,6-diaminopimelate + D-Alanyl-D-alanine <=> ADP + Orthophosphate + UDP-N-acetylmuramoyl-L-alanyl-D-glutamyl-6-carboxy-L-lysyl-D-alanyl-D-alanine (R04617, EC 6.3.2.10). Catalysed by UDP-N-acetylmuramoyl-tripeptide--D-alanyl-D-alanine ligase: murF (GD604_14135).
UDP-N-acetylmuramoyl-L-alanyl-D-glutamyl-6-carboxy-L-lysyl-D-alanyl-D-alanine <=> Undecaprenyl-diphospho-N-acetylmuramoyl-L-alanyl-D-glutamyl-meso-2,6-diaminopimeloyl-D-alanyl-D-alanine. UDP-N-acetylmuramoyl-L-alanyl-D-glutamyl-6-carboxy-L-lysyl-D-alanyl-D-alanine + di-trans,poly-cis-Undecaprenyl phosphate <=> UMP + Undecaprenyl-diphospho-N-acetylmuramoyl-L-alanyl-D-glutamyl-meso-2,6-diaminopimeloyl-D-alanyl-D-alanine (R05630, EC 2.7.8.13). Catalysed by phospho-N-acetylmuramoyl-pentapeptide-transferase: GD604_14130.
Undecaprenyl-diphospho-N-acetylmuramoyl-L-alanyl-D-glutamyl-meso-2,6-diaminopimeloyl-D-alanyl-D-alanine <=> Undecaprenyl-diphospho-N-acetylmuramoyl-(N-acetylglucosamine)-L-alanyl-D-glutamyl-meso-2,6-diaminopimeloyl-D-alanyl-D-alanine. Undecaprenyl-diphospho-N-acetylmuramoyl-L-alanyl-D-glutamyl-meso-2,6-diaminopimeloyl-D-alanyl-D-alanine + UDP-N-acetyl-alpha-D-glucosamine <=> Undecaprenyl-diphospho-N-acetylmuramoyl-(N-acetylglucosamine)-L-alanyl-D-glutamyl-meso-2,6-diaminopimeloyl-D-alanyl-D-alanine + UDP (R05032, EC 2.4.1.227). Catalysed by UDP-N-acetylglucosamine--N-acetylmuramyl-(pentapeptide) pyrophosphoryl-undecaprenol N-acetylglucosamine transferase: murG (GD604_14115).
UDP-glucose <=> D-Glucose 1-phosphate. UDP-glucose + H2O <=> UMP + D-Glucose 1-phosphate (R00287, EC 3.6.1.9). Catalysed by nucleoside triphosphate diphosphatase: mazG.
UDP-glucose <=> alpha,alpha'-Trehalose 6-phosphate. UDP-glucose + alpha-D-Glucose 6-phosphate <=> UDP + alpha,alpha'-Trehalose 6-phosphate (R02737, EC 2.4.1.15). Catalysed by trehalose 6-phosphate synthase/phosphatase: GD604_04530.
alpha,alpha'-Trehalose 6-phosphate <=> alpha,alpha-Trehalose. alpha,alpha'-Trehalose 6-phosphate + H2O <=> alpha,alpha-Trehalose + Orthophosphate (R02778, EC 3.1.3.12). Catalysed by trehalose 6-phosphate phosphatase: otsB (GD604_04525); trehalose 6-phosphate synthase/phosphatase: GD604_04530.
D-Glucuronolactone <=> D-Glucarate. D-Glucuronolactone + NAD+ + 2 H2O <=> D-Glucarate + NADH + H+ (R02957, EC 1.2.1.3). Catalysed by aldehyde dehydrogenase (NAD+): GD604_00825.
Indole-3-acetaldehyde <=> Indole-3-acetate. Indole-3-acetaldehyde + NAD+ + H2O <=> Indole-3-acetate + NADH + H+ (R02678, EC 1.2.1.3). Catalysed by aldehyde dehydrogenase (NAD+): GD604_00825.
Phenylacetyl-CoA <=> Phenylacetic acid. Phenylacetyl-CoA + H2O <=> Phenylacetic acid + CoA (R09840, EC 3.1.2.-). Catalysed by acyl-CoA thioesterase: GD604_06495.
Formylanthranilate <=> Anthranilate. Formylanthranilate + H2O <=> Formate + Anthranilate (R00988, EC 3.5.1.9). Catalysed by arylformamidase: GD604_12100.
3-Hydroxyanthranilate <=> Cinnavalininate. 2 3-Hydroxyanthranilate + 4 Oxygen <=> Cinnavalininate + 2 Superoxide + 2 Hydrogen peroxide + 2 H+ (R02670, EC 1.11.1.6). Catalysed by catalase: GD604_04265.
Nicotinate D-ribonucleotide <=> Nicotinate. Nicotinate D-ribonucleotide + Diphosphate + ADP + Orthophosphate <=> Nicotinate + 5-Phospho-alpha-D-ribose 1-diphosphate + ATP + H2O + H+ (R01724, EC 6.3.4.21). Catalysed by nicotinate phosphoribosyltransferase: GD604_10220.
Nicotinate <=> Nicotinamide. Nicotinamide + H2O <=> Nicotinate + Ammonia (R01268, EC 3.5.1.19). Catalysed by nicotinamidase/pyrazinamidase: GD604_11470.
Nicotinate D-ribonucleotide <=> Deamino-NAD+. Deamino-NAD+ + H2O <=> AMP + Nicotinate D-ribonucleotide (R03004, EC 3.6.1.9). Catalysed by nucleoside triphosphate diphosphatase: mazG.
Nicotinate D-ribonucleotide <=> Nicotinate D-ribonucleoside. Nicotinate D-ribonucleotide + H2O <=> Nicotinate D-ribonucleoside + Orthophosphate (R03346, EC 3.1.3.5). Catalysed by 5'/3'-nucleotidase: surE; 5'-nucleotidase / UDP-sugar diphosphatase: GD604_01800.
